One subsystem of bin74.mdl (vicru93/Community-scale-metabolic-modelling-in-AD), a genome-scale metabolic model of an organism or community that the file does not name: 7 reactions and 18 genes.
The model file names no subsystems; reactions are grouped by the subsystem or pathway that their identifiers have in BiGG, VMH, KEGG or MetaCyc, so a group may be only a fragment of its pathway.

reaction | equation | compartment | EC | gene rule | PMID
Pyruvate:carbon-dioxide ligase (ADP-forming) | ATP + Pyruvate + H2CO3 <=> ADP + Phosphate + Oxaloacetate + H+ | cytosol | 6.4.1.1 | bin74.fa_assembly.RAST.CDS.1703 and bin74.fa_assembly.RAST.CDS.1704 and bin74.fa_assembly.RAST.CDS.1704_mRNA and bin74.fa_assembly.RAST.CDS.1703_mRNA | -
(S)-malate:NAD+ oxidoreductase | NAD + L-Malate <=> NADH + Oxaloacetate + H+ | cytosol | 1.1.1.299, 1.1.1.37 | bin74.fa_assembly.RAST.CDS.2458 and bin74.fa_assembly.RAST.CDS.2458_mRNA | -
acetyl-CoA:oxaloacetate C-acetyltransferase (thioester-hydrolysing) | H2O + Acetyl-CoA + Oxaloacetate => CoA + H+ + Citrate | cytosol | 2.3.3.3, 4.1.3.7, 2.3.3.1, 2.3.3.16 | bin74.fa_assembly.RAST.CDS.1895 and bin74.fa_assembly.RAST.CDS.1895_mRNA | -
citrate hydro-lyase (cis-aconitate-forming) | Citrate <=> H2O + cis-Aconitate | cytosol | 4.2.1.3, 4.2.1.4 | bin74.fa_assembly.RAST.CDS.1896_mRNA and bin74.fa_assembly.RAST.CDS.1896 | -
isocitrate hydro-lyase (cis-aconitate-forming) | Isocitrate <=> H2O + cis-Aconitate | cytosol | 4.2.1.3 | bin74.fa_assembly.RAST.CDS.1896_mRNA and bin74.fa_assembly.RAST.CDS.1896 | -
(S)-malate hydro-lyase (fumarate-forming) | L-Malate <=> H2O + Fumarate | cytosol | 4.2.1.2 | bin74.fa_assembly.RAST.CDS.3162 or (bin74.fa_assembly.RAST.CDS.3161 and bin74.fa_assembly.RAST.CDS.2132) | -
2-oxoglutarate:ferredoxin oxidoreductase (decarboxylating) | CoA + 2-Oxoglutarate + 2 Oxidizedferredoxin => CO2 + H+ + Succinyl-CoA + 2 Reducedferredoxin | cytosol | 1.2.7.3 | bin74.fa_assembly.RAST.CDS.1279 and bin74.fa_assembly.RAST.CDS.1278 and bin74.fa_assembly.RAST.CDS.1277 and bin74.fa_assembly.RAST.CDS.2078 and bin74.fa_assembly.RAST.CDS.2079 | -

Subsystem: Citrate cycle (TCA cycle)